Pentose phosphate pathway in Lachnoclostridium nov ERR1203968
Subsystem of AGORA2 Lachnoclostridium nov ERR1203968, a genome-scale metabolic model of Lachnoclostridium nov ERR1203968, version 2.01. It holds 15 reactions and 17 genes.
Reactions are grouped by the subsystem they have in other AGORA2 strains.

reaction | equation | compartment | EC | gene rule | PMID
DRBK: Deoxyribokinase | ATP + 2-deoxy-D-ribose => 2-deoxy-D-ribose 5-phosphate(2-) + ADP + H+ | cytoplasm | 2.7.1.15 | ERR1203968.contigs.RAST.CDS.2120 or ERR1203968.contigs.RAST.CDS.2129 | -
DRPAr: 2-Deoxy-D-ribose-5-phosphate acetaldehyde-lyase | 2-deoxy-D-ribose 5-phosphate(2-) <=> Acetaldehyde + Glyceraldehyde 3-phosphate | cytoplasm | 4.1.2.4 | ERR1203968.contigs.RAST.CDS.2026 | -
EDA_R: 2-dehydro-3-deoxy-D-gluconate-6-phosphate | 2-Dehydro-3-deoxy-D-gluconate 6-phosphate <=> Glyceraldehyde 3-phosphate + Pyruvate | cytoplasm | 4.1.2.14 | ERR1203968.contigs.RAST.CDS.2780 and ERR1203968.contigs.RAST.CDS.2780 | -
TALA: Transaldolase | Glyceraldehyde 3-phosphate + Sedoheptulose 7-phosphate <=> D-Erythrose 4-phosphate + D-Fructose 6-phosphate | cytoplasm | 2.2.1.2 | ERR1203968.contigs.RAST.CDS.2117 | -
FBA3: Sedoheptulose 1,7-bisphosphate D-glyceraldehyde-3-phosphate-lyase | Sedoheptulose 1,7-bisphosphate <=> Dihydroxyacetone phosphate + D-Erythrose 4-phosphate | cytoplasm | 4.1.2.13 | ERR1203968.contigs.RAST.CDS.691 | -
TKT2: Transketolase | D-Erythrose 4-phosphate + D-xylulose 5-phosphate(2-) <=> D-Fructose 6-phosphate + Glyceraldehyde 3-phosphate | cytoplasm | 2.2.1.1 | ERR1203968.contigs.RAST.CDS.1193 | -
TKT1: Transketolase | alpha-D-Ribose 5-phosphate + D-xylulose 5-phosphate(2-) <=> Glyceraldehyde 3-phosphate + Sedoheptulose 7-phosphate | cytoplasm | 2.2.1.1 | ERR1203968.contigs.RAST.CDS.1193 | -
PFK_3: ATPSedoheptulose 7-phosphate 1-phosphotransferase | ATP + Sedoheptulose 7-phosphate => ADP + H+ + Sedoheptulose 1,7-bisphosphate | cytoplasm | 2.7.1.11 | ERR1203968.contigs.RAST.CDS.748 or ERR1203968.contigs.RAST.CDS.1459 or ERR1203968.contigs.RAST.CDS.781 or ERR1203968.contigs.RAST.CDS.3422 | -
r0570: 2-Deoxy-D-Ribose 1-Phosphate 1, 5-Phosphomutase Ec:5.4.2.7 | 2-Deoxy-D-ribose 1-phosphate <=> 2-deoxy-D-ribose 5-phosphate(2-) | cytoplasm | 5.4.2.7 | ERR1203968.contigs.RAST.CDS.2027 | -
PGL: 6-Phosphogluconolactonase | 6-phospho-D-glucono-1,5-lactone + H2O => 6-Phospho-D-gluconate + H+ | cytoplasm | 3.1.1.31 | ERR1203968.contigs.RAST.CDS.2446 | -
PPM: Phosphopentomutase | alpha-D-Ribose 1-phosphate <=> alpha-D-Ribose 5-phosphate | cytoplasm | 5.4.2.-, 5.4.2.2, 5.4.2.7 | ERR1203968.contigs.RAST.CDS.2027 | -
PRPPS: Phosphoribosylpyrophosphate Synthetase | ATP + alpha-D-Ribose 5-phosphate <=> AMP + H+ + 5-Phospho-alpha-D-ribose 1-diphosphate | cytoplasm | 2.7.6.1 | ERR1203968.contigs.RAST.CDS.2375 or ERR1203968.contigs.RAST.CDS.2744 | -
RPI: Ribose-5-Phosphate Isomerase | alpha-D-Ribose 5-phosphate <=> D-ribulose 5-phosphate(2-) | cytoplasm | 5.3.1.6 | ERR1203968.contigs.RAST.CDS.2448 | -
RPE: Ribulose 5-Phosphate 3-Epimerase | D-ribulose 5-phosphate(2-) <=> D-xylulose 5-phosphate(2-) | cytoplasm | 5.1.3.1 | ERR1203968.contigs.RAST.CDS.2934 | -
RBK: Ribokinase | ATP + D-ribose => ADP + H+ + alpha-D-Ribose 5-phosphate | cytoplasm | 2.7.1.15 | ERR1203968.contigs.RAST.CDS.2120 or ERR1203968.contigs.RAST.CDS.2129 | -